One subsystem of Path2Models BMID000000142510, a genome-scale metabolic model of Simiduia agarivorans (strain DSM 21679 / JCM 13881 / BCRC 17597 / SA1): 19 reactions and 23 genes.
The model assigns no subsystems; reactions are grouped by the KEGG pathway of their KEGG reaction, so a group may be only a fragment of its pathway. Arrows are two-way because the pipeline did not curate directions.

1. alpha-D-Glucose 6-phosphate ketol-isomerase, EC 5.3.1.9
   beta-D-fructofuranose 6-phosphate(2-) <-> alpha-D-glucose 6-phosphate(2-)  (intracellular)
   Genes: M5M_12010 or M5M_16620 or M5M_16805 or M5M_19445
   KEGG R02740

2. alpha-D-Glucose 1-phosphate 1,6-phosphomutase, EC 5.4.2.10, 5.4.2.2, 5.4.2.5, 5.4.2.6, 5.4.2.8
   alpha-D-glucose 6-phosphate(2-) <-> alpha-D-glucose 1-phosphate(2-)  (intracellular)
   Genes: M5M_12800
   KEGG R00959

3. UTP:alpha-D-glucose-1-phosphate uridylyltransferase, EC 2.7.7.9
   H(+) + diphosphate(3-) + UDP-D-glucose(2-) <-> H(+) + UTP (3-) + alpha-D-glucose 1-phosphate(2-)  (intracellular)
   Genes: M5M_02540
   KEGG R00289

4. UDP-glucose glucophosphohydrolase, EC 3.6.1.45, 3.6.1.8, 3.6.1.9
   H2O + UDP-D-glucose(2-) <-> 2 H(+) + UMP(2-) + alpha-D-glucose 1-phosphate(2-)  (intracellular)
   Genes: M5M_03290
   KEGG R00287

5. sucrose:phosphate alpha-D-glucosyltransferase, EC 2.4.1.7
   sucrose + phosphate <-> beta-D-fructofuranose + alpha-D-glucose 1-phosphate(2-)  (intracellular)
   Genes: M5M_05065
   KEGG R00803, R06034

6. ATP:D-fructose 6-phosphotransferase, EC 2.7.1.1, 2.7.1.4
   H(+) + ADP + beta-D-fructofuranose 6-phosphate(2-) <-> beta-D-fructofuranose + ATP  (intracellular)
   Genes: M5M_16525 or M5M_16810
   KEGG R00760, R00867

7. sucrose alpha-glucohydrolase, EC 3.2.1.20, 3.2.1.21, 3.2.1.22, 3.2.1.26, 3.2.1.48
   sucrose + H2O <-> beta-D-fructofuranose + alpha-D-glucose  (intracellular)
   Genes: M5M_09640 or M5M_10740
   KEGG R00802, R06088

8. ATP:alpha-D-glucose 6-phosphotransferase, EC 2.7.1.1, 2.7.1.2
   H(+) + alpha-D-glucose 6-phosphate(2-) + ADP <-> ATP + alpha-D-glucose  (intracellular)
   Genes: M5M_16605 or M5M_19490
   KEGG R01786

9. D-Glucoside glucohydrolase, EC 3.2.1.21
   H2O + D-glucoside <-> a primary alcohol + alpha-D-glucose  (intracellular)
   Genes: M5M_06650 or M5M_18340
   KEGG R03527

10. maltose glucohydrolase, EC 3.2.1.20
   maltose + H2O <-> 2 alpha-D-glucose  (intracellular)
   Genes: M5M_09640 or M5M_10740
   KEGG R00028, R06084

11. alpha-D-Glucose 6-phosphate phosphohydrolase, EC 3.1.3.9
   H2O + alpha-D-glucose 6-phosphate(2-) <-> phosphate + alpha-D-glucose  (intracellular)
   Genes: M5M_16605 or M5M_19490
   KEGG R01788

12. UDP-glucose:NAD+ 6-oxidoreductase, EC 1.1.1.22
   H2O + UDP-D-glucose(2-) + 2 NAD(+) <-> 3 H(+) + 2 NADH(2-) + UDP-alpha-D-glucuronate(3-)  (intracellular)
   Genes: M5M_02695 or M5M_10120
   KEGG R00286

13. UDP-glucuronate 4-epimerase, EC 5.1.3.6
   UDP-alpha-D-galacturonate <-> UDP-alpha-D-glucuronate(3-)  (intracellular)
   Genes: M5M_08920
   KEGG R01385

14. Pectin pectylhydrolase, EC 3.1.1.11
   H2O + a pectin <-> methanol + Pectate  (intracellular)
   Genes: M5M_10345
   KEGG R02362, R06250

15. 1,4-alpha-D-Glucan:1,4-alpha-D-glucan 4-alpha-D-glycosyltransferase, EC 2.4.1.25
   maltose <-> D-glucopyranose + linear maltodextrin  (intracellular)
   Genes: M5M_09640 or M5M_10740
   KEGG R05196, R06069

16. 1,4-beta-D-Glucan glucohydrolase, EC 3.2.1.21
   H2O + Cellulose <-> beta-D-glucose + Cellulose  (intracellular)
   Genes: M5M_06650 or M5M_18340
   KEGG R02887, R06077

17. cellobiose glucohydrolase, EC 3.2.1.21
   H2O + cellobiose <-> 2 beta-D-glucose  (intracellular)
   Genes: M5M_06650 or M5M_18340
   KEGG R00026

18. 1,4-(1,3;1,4)-beta-D-Glucan 4-glucanohydrolase, EC 3.2.1.4, 3.2.1.91
   H2O + Cellulose <-> cellobiose + Cellulose  (intracellular)
   Genes: M5M_13060
   KEGG R02886

19. 1,4-alpha-D-Glucan glucanohydrolase, EC 3.2.1.1
   starch <-> starch + H2O  (intracellular)
   Genes: M5M_06775 or M5M_08225
   KEGG R02108, R06209

Genes: M5M_12010, M5M_16620, M5M_16805, M5M_19445, M5M_12800, M5M_16605, M5M_19490, M5M_02540, M5M_02695, M5M_10120, M5M_10345, M5M_16525, M5M_16810, M5M_03290, M5M_06650, M5M_18340, M5M_09640, M5M_10740, M5M_13060, M5M_08920, M5M_06775, M5M_08225, M5M_05065

Subsystem: Starch and sucrose metabolism